A KEGG organism pathway
Organism: Burkholderia thailandensis 2003015869 (Prokaryotes > Bacteria > Betaproteobacteria > Burkholderia)
Projected from a reference pathway through KEGG orthologs, so not all of it need apply to this organism.

## Reaction sequence 1
1) Anthranilate => Catechol. Anthranilate + Oxygen + NADH + H+ <=> Catechol + Ammonia + CO2 + NAD+ (R00823, EC 1.14.12.1). Catalysed by anthranilate 1,2-dioxygenase large subunit: DR62_5397; anthranilate 1,2-dioxygenase small subunit: DR62_5398; anthranilate 1,2-dioxygenase ferredoxin component: DR62_5399; anthranilate 1,2-dioxygenase ferredoxin reductase component: DR62_5400. Alternatively: Anthranilate + Oxygen + NADPH + H+ <=> Catechol + Ammonia + CO2 + NADP+ (R00825, EC 1.14.12.1). Catalysed by anthranilate 1,2-dioxygenase large subunit: DR62_5397; anthranilate 1,2-dioxygenase small subunit: DR62_5398; anthranilate 1,2-dioxygenase ferredoxin component: DR62_5399; anthranilate 1,2-dioxygenase ferredoxin reductase component: DR62_5400.

## Further reactions
- Anthranilate => Anthraniloyl-CoA. ATP + Anthranilate + CoA <=> AMP + Diphosphate + Anthraniloyl-CoA (R00982, EC 6.2.1.32). Catalysed by 2-aminobenzoate-CoA ligase: DR62_4391.
- Benzoyl phosphate => Benzoate. Benzoyl phosphate + H2O <=> Benzoate + Orthophosphate (R01421, EC 3.6.1.7). Catalysed by acylphosphatase: DR62_4759.
- 4-Hydroxybenzaldehyde => 4-Hydroxybenzoate. 4-Hydroxybenzaldehyde + NAD+ + H2O <=> 4-Hydroxybenzoate + NADH + H+ (R01293, EC 1.2.1.28). Catalysed by benzaldehyde dehydrogenase (NAD): DR62_1904.
- 4-Hydroxyphenylglyoxylate => 4-Hydroxybenzaldehyde. 4-Hydroxyphenylglyoxylate <=> 4-Hydroxybenzaldehyde + CO2 (R02672, EC 4.1.1.7). Catalysed by benzoylformate decarboxylase: DR62_1903.
- alpha-Oxo-benzeneacetic acid => Benzaldehyde. alpha-Oxo-benzeneacetic acid <=> Benzaldehyde + CO2 (R01764, EC 4.1.1.7). Catalysed by benzoylformate decarboxylase: DR62_1903.
- Benzaldehyde => Benzoate. Benzaldehyde + NAD+ + H2O <=> Benzoate + NADH + H+ (R01419, EC 1.2.1.28). Catalysed by benzaldehyde dehydrogenase (NAD): DR62_1904.
- Phenol => 4-Hydroxybenzoate. 4-Hydroxybenzoate <=> Phenol + CO2 (R01238, EC 4.1.1.61). Catalysed by flavin prenyltransferase: DR62_803.
- Crotonoyl-CoA => (S)-3-Hydroxybutanoyl-CoA. (S)-3-Hydroxybutanoyl-CoA <=> Crotonoyl-CoA + H2O (R03026, EC 4.2.1.17). Catalysed by enoyl-CoA hydratase: DR62_767.
- Thiobenzamide => Thiobenzamide S-oxide. Thiobenzamide + Oxygen + NADPH + H+ <=> Thiobenzamide S-oxide + NADP+ + H2O (R07836, EC 1.14.13.-). Catalysed by monooxygenase: DR62_5316.
- Thiobenzamide S-oxide => Thiobenzamide S,S-dioxide. Thiobenzamide S-oxide + NADPH + H+ + Oxygen <=> Thiobenzamide S,S-dioxide + NADP+ + H2O (R07837, EC 1.14.13.-). Catalysed by monooxygenase: DR62_5316.
- Benzamide => Benzoate. Benzamide + H2O <=> Benzoate + Ammonia (R05590, EC 3.5.1.4). Catalysed by amidase: DR62_1050, DR62_2285, DR62_3511, DR62_3520, DR62_4843, DR62_5238.

This pathway is Aminobenzoate degradation - Burkholderia thailandensis 2003015869.
KEGG pathway btha00627
Class: Metabolism > Xenobiotics biodegradation and metabolism

## Modules complete in this genome
- Anthranilate degradation, anthranilate => catechol (M00637)
